# Degradation of aromatic compounds - Aeropyrum pernix
KEGG pathway ape01220
Organism: Aeropyrum pernix (Prokaryotes > Archaea > Thermoproteota > Aeropyrum)
Projected from a reference pathway through KEGG orthologs, so not all of it need apply to this organism.
Class: Pathway map

[Reactions]
  Catechol => 2-Hydroxymuconate semialdehyde. Catechol + Oxygen <=> 2-Hydroxymuconate semialdehyde (R00816, EC 1.13.11.2). Catalysed by catechol 2,3-dioxygenase: APE_2519.1.
  4-Methylcatechol => 2-Hydroxy-5-methyl-cis,cis-muconic semialdehyde. 4-Methylcatechol + Oxygen <=> 2-Hydroxy-5-methyl-cis,cis-muconic semialdehyde (R05295, EC 1.13.11.2). Catalysed by catechol 2,3-dioxygenase: APE_2519.1.
  2,3-Dihydroxytoluene => 2-Hydroxy-6-keto-2,4-heptadienoate. 2,3-Dihydroxytoluene + Oxygen <=> 2-Hydroxy-6-keto-2,4-heptadienoate (R04089, EC 1.13.11.2). Catalysed by catechol 2,3-dioxygenase: APE_2519.1.
  Phenol => 4-Hydroxybenzoate. 4-Hydroxybenzoate <=> Phenol + CO2 (R01238, EC 4.1.1.61). Catalysed by flavin prenyltransferase: APE_1647.
  3-Vinylcatechol => 2-Hydroxy-6-oxoocta-2,4,7-trienoate. 3-Vinylcatechol + Oxygen <=> 2-Hydroxy-6-oxoocta-2,4,7-trienoate (R05404, EC 1.13.11.2). Catalysed by catechol 2,3-dioxygenase: APE_2519.1.
  1-Hydroxymethylnaphthalene => 1-Naphthaldehyde. 1-Hydroxymethylnaphthalene + NAD+ <=> 1-Naphthaldehyde + NADH + H+ (R06917, EC 1.1.1.1). Catalysed by alcohol dehydrogenase, propanol-preferring: adh (APE_2239.1).
  (2-Naphthyl)methanol => 2-Naphthaldehyde. (2-Naphthyl)methanol + NAD+ <=> 2-Naphthaldehyde + NADH + H+ (R06927, EC 1.1.1.1). Catalysed by alcohol dehydrogenase, propanol-preferring: adh.
